One subsystem of AGORA2 Staphylococcus aureus M1510, a genome-scale metabolic model of Staphylococcus aureus M1510, version 2.01: 14 reactions and 13 genes.

1. 3,4-Dihydroxy-2-butanone-4-phosphate synthase, EC 4.1.99.12
   D-ribulose 5-phosphate(2-) -> 3,4-dihydroxy-2-butanone 4-phosphate + Formate + H+  (cytosol)
   Genes: 1169277.3.1752_6.peg

2. riboflavin synthase, EC 2.5.1.9
   4-(1-D-Ribitylamino)-5-aminouracil + 3,4-dihydroxy-2-butanone 4-phosphate -> 6,7-Dimethyl-8-(1-D-ribityl)lumazine + 2 H2O + phosphate  (cytosol)
   Genes: 1169277.3.1751_8.peg

3. riboflavin synthase, EC 2.5.1.9
   2 6,7-Dimethyl-8-(1-D-ribityl)lumazine -> 4-(1-D-Ribitylamino)-5-aminouracil + Riboflavin  (cytosol)
   Genes: 1169277.3.1753_10.peg

4. Riboflavin Kinase, EC 2.7.1.26
   ATP + Riboflavin -> ADP + FMN + H+  (cytosol)
   Genes: 1169277.3.1198_19_17.peg

5. FMN Adenylyltransferase, EC 2.7.7.2
   ATP + FMN + H+ -> FAD + Diphosphate  (cytosol)
   Genes: 1169277.3.1198_19_17.peg

6. FMN reductase, EC 1.5.1.29
   FMN + H+ + NADH -> Reduced FMN + NAD+  (cytosol)
   Genes: WWS_RS05565

7. diaminohydroxyphosphoribosylaminopryrimidine deaminase (25drapp), EC 3.5.4.26
   2,5-Diamino-6-(ribosylamino)-4-(3H)-pyrimidinone 5-phosphate + H2O + H+ -> 5-Amino-6-(5-phosphoribosylamino)uracil + Ammonium  (cytosol)
   Genes: 1169277.3.1754_2_5.peg

8. 5-amino-6-(5-phosphoribosylamino)uracil reductase, EC 1.1.1.193
   5-Amino-6-(5-phosphoribosylamino)uracil + H+ + NADPH -> 5-Amino-6-(5-phosphoribitylamino)uracil + NADP+  (cytosol)
   Genes: 1169277.3.1754_2_5.peg

9. pyrimidine phosphatase, EC 3.1.3.-
   5-Amino-6-(5-phosphoribitylamino)uracil + H2O -> 4-(1-D-Ribitylamino)-5-aminouracil + phosphate  (cytosol)
   Genes: 1169277.3.835.peg

10. Ferroxidase, EC 1.16.3.1
   4 Fe2+ + 4 H+ + O2 -> 4 Fe3+ + 2 H2O  (cytosol)
   Genes: WWS_RS14870

11. GTP cyclohydrolase II, EC 3.5.4.25
   GTP + 3 H2O -> 2,5-Diamino-6-hydroxy-4-(5-phosphoribosylamino)-pyrimidine + Formate + 2 H+ + Diphosphate  (cytosol)
   Genes: 1169277.3.1752_6.peg

12. diaminohydroxyphosphoribosylaminopyrimidine deaminase, EC 3.5.4.26
   2,5-Diamino-6-hydroxy-4-(5-phosphoribosylamino)-pyrimidine + H2O + H+ -> 5-Amino-6-(5-phosphoribosylamino)uracil + Ammonium  (cytosol)
   Genes: WWS_RS12860 and WWS_RS12860

13. GTP diphosphokinase, EC 2.7.6.5
   ATP + GTP -> AMP + Guanosine 3-diphosphate 5-triphosphate + H+  (cytosol)
   Genes: WWS_RS12210 or (WWS_RS16655 or WWS_RS08520)

14. 5-Nucleotidase (dTMP), EC 3.1.3.35, 3.1.3.5, 3.1.3.89
   H2O + NMN -> phosphate + N-Ribosylnicotinamide  (cytosol)
   Genes: WWS_RS17790

Genes: 1169277.3.1754_2_5.peg, 1169277.3.1752_6.peg, WWS_RS12860, WWS_RS14870, 1169277.3.1198_19_17.peg, WWS_RS05565, WWS_RS12210, WWS_RS16655, WWS_RS08520, WWS_RS17790, 1169277.3.835.peg, 1169277.3.1751_8.peg, 1169277.3.1753_10.peg

Subsystem: Vitamin B2 metabolism